One subsystem of 420404.10 (emmamglass/ProbioticsAndWomensHealth), a genome-scale metabolic model of Epilithonimonas hominis: 10 reactions and 7 genes.
The model file names no subsystems; reactions are grouped by the subsystem or pathway that their identifiers have in BiGG, VMH, KEGG or MetaCyc, so a group may be only a fragment of its pathway.
Identifiers like sth:STH1670 are KEGG genes, often of other species, which seem to stand in for this genome's matching genes.

- 1-Hydroxy-2-methyl-2-butenyl 4-diphosphate + NADH + H+ → H2O + NAD + DMAPP in the cytosol. (E)-4-hydroxy-3-methylbut-2-en-1-yl diphosphate reductase (EC 1.17.1.2), encoded by sth:STH1670.
- Isopentenyldiphosphate ⇌ DMAPP in the cytosol. Isopentenylpyrophosphate Isomerase (EC 5.3.3.2), encoded by elb:VO54_00663.
- Isopentenyldiphosphate + DMAPP → PPi + H+ + Geranyldiphosphate in the cytosol. (2E,6E)-farnesyl diphosphate synthetase (EC 2.5.1.1), encoded by ran:Riean_0484.
- Geranyldiphosphate + Isopentenyldiphosphate → PPi + H+ + Farnesyldiphosphate in the cytosol. (2E,6E)-farnesyl diphosphate synthase (EC 2.5.1.10), encoded by ran:Riean_0484.
- 5 Isopentenyldiphosphate + Farnesyldiphosphate → 5 PPi + 5 H+ + Farnesylfarnesylgeraniol in the cytosol. (2E,6E)-Farnesyl-Diphosphate:Isopentenyl-Diphosphate Farnesyltranstransferase (Adding 5 Isopentenyl Units) (EC 2.5.1.90), encoded by cih:ATE47_09640.
- Isopentenyldiphosphate + Farnesyldiphosphate → PPi + H+ + Geranylgeranyl diphosphate in the cytosol. Trans,Trans-Farnesyl-Diphosphate:Isopentenyl-Diphosphate Farnesyltranstransferase (EC 2.5.1.29), encoded by ran:Riean_0484.
- NADPH + H+ + 1-Hydroxy-2-methyl-2-butenyl 4-diphosphate → H2O + NADP + Isopentenyldiphosphate in the cytosol. (E)-4-hydroxy-3-methylbut-2-en-1-yl diphosphate reductase (EC 1.17.1.2), encoded by sth:STH1670.
- trans,trans,cis-Geranylgeranyl diphosphate + 7 Isopentenyldiphosphate → 7 PPi + 7 H+ + Bactoprenyl diphosphate in the cytosol. Di-Trans,Poly-Cis-Decaprenyl-Diphosphate:Isopentenyl-Diphosphate (EC 2.5.1.31), encoded by cil:EG358_19605.
- Mevalonic acid + 2 NAD + CoA ⇌ 2 NADH + 2 H+ + HMG-CoA in the cytosol. Hydroxymethylglutaryl-Coa Reductase (EC 1.1.1.88), encoded by chh:A0O34_12675.
- 5-diphosphomevalonate + ATP → Isopentenyldiphosphate + ADP + Phosphate + CO2 in the cytosol. Atp:(R)-5-Diphosphomevalonate Carboxy-Lyase (Adding Atp; Isopentenyl-Diphosphate-Forming) (EC 4.1.1.33), encoded by elb:VO54_03471.

Subsystem: Terpenoid backbone biosynthesis